A KEGG organism pathway
Organism: Tuwongella immobilis (Prokaryotes > Bacteria > Planctomycetota > Tuwongella)
Derived from the reference map by orthology, which does not show that the pathway is active here.
Only part of this genome's gene assignments is listed here.

## Reaction sequence 1 (genes listed for only part of it)
1) Glycine <=> L-Serine. 5,10-Methylenetetrahydrofolate + Glycine + H2O <=> Tetrahydrofolate + L-Serine (R00945, EC 2.1.2.1). Catalysed by glycine hydroxymethyltransferase: GMBLW1_27270.
2) L-Serine <=> Hydroxypyruvate. L-Serine + Glyoxylate <=> Hydroxypyruvate + Glycine (R00588, EC 2.6.1.45). Catalysed by alanine-glyoxylate transaminase / serine-glyoxylate transaminase / serine-pyruvate transaminase: GMBLW1_44760.
3) Hydroxypyruvate <=> D-Glycerate. D-Glycerate + NAD+ <=> Hydroxypyruvate + NADH + H+ (R01388, EC 1.1.1.26). Catalysed by glyoxylate reductase: GMBLW1_22040.
4) D-Glycerate <=> 2-Phospho-D-glycerate. D-Glycerate + ATP <=> 2-Phospho-D-glycerate + ADP (R08572, EC 2.7.1.165). Catalysed by glycerate 2-kinase: GMBLW1_07170.
5) 2-Phospho-D-glycerate <=> Phosphoenolpyruvate. 2-Phospho-D-glycerate <=> Phosphoenolpyruvate + H2O (R00658, EC 4.2.1.11). Catalysed by enolase 1/2/3: GMBLW1_09520.
6) Phosphoenolpyruvate <=> Oxaloacetate. Reaction R00345.
7) Oxaloacetate <=> (S)-Malate. (S)-Malate + NAD+ <=> Oxaloacetate + NADH + H+ (R00342, EC 1.1.1.37). Catalysed by malate dehydrogenase: GMBLW1_19910.
8) (S)-Malate <=> L-Malyl-CoA. Reaction R01256.
9) L-Malyl-CoA <=> Glyoxylate. Reaction R00473.
10) Glyoxylate <=> Glycine. Reaction R00588 (GMBLW1_44760), as in step 2 of reaction sequence 1.

## Reaction sequence 2 (genes listed for only part of it)
1) D-Gluconic acid <=> 2-Dehydro-3-deoxy-D-gluconate. Reaction R01538.
2) 2-Dehydro-3-deoxy-D-gluconate <=> 2-Dehydro-3-deoxy-6-phospho-D-gluconate. Reaction R01541.
3) 2-Dehydro-3-deoxy-6-phospho-D-gluconate <=> D-Glyceraldehyde 3-phosphate + Pyruvate (R05605, EC 4.1.2.14). Catalysed by 2-dehydro-3-deoxyphosphogluconate aldolase / (4S)-4-hydroxy-2-oxoglutarate aldolase: GMBLW1_20740.
4) D-Glyceraldehyde 3-phosphate <=> 3-Phospho-D-glyceroyl phosphate. D-Glyceraldehyde 3-phosphate + Orthophosphate + NAD+ <=> 3-Phospho-D-glyceroyl phosphate + NADH + H+ (R01061, EC 1.2.1.12). Catalysed by glyceraldehyde 3-phosphate dehydrogenase (phosphorylating): GMBLW1_19900.
5) 3-Phospho-D-glyceroyl phosphate <=> 3-Phospho-D-glycerate. ATP + 3-Phospho-D-glycerate <=> ADP + 3-Phospho-D-glyceroyl phosphate (R01512, EC 2.7.2.3). Catalysed by phosphoglycerate kinase: GMBLW1_19890.

## Further reactions
* Acetyl-CoA <=> Malonyl-CoA. ATP + Acetyl-CoA + HCO3- <=> ADP + Orthophosphate + Malonyl-CoA (R00742, EC 6.4.1.2). Catalysed by acetyl-CoA carboxylase, biotin carboxylase subunit: GMBLW1_42460; acetyl-CoA carboxylase carboxyl transferase subunit alpha: GMBLW1_08470.
* 3-Hydroxypropionyl-CoA <=> Propenoyl-CoA. 3-Hydroxypropionyl-CoA <=> Propenoyl-CoA + H2O (R03045, EC 4.2.1.17). Catalysed by 3-hydroxyacyl-CoA dehydrogenase / enoyl-CoA hydratase / 3-hydroxybutyryl-CoA epimerase: GMBLW1_11530.
* Succinate <=> Fumarate. Quinone + Succinate <=> Hydroquinone + Fumarate (R02164, EC 1.3.5.1). Catalysed by succinate dehydrogenase flavoprotein subunit: GMBLW1_16790; succinate dehydrogenase iron-sulfur subunit: GMBLW1_16800; succinate dehydrogenase cytochrome b subunit: GMBLW1_16780, unnamed protein product (GMBLW1_44660).
* Fumarate <=> (S)-Malate. (S)-Malate <=> Fumarate + H2O (R01082, EC 4.2.1.2). Catalysed by fumarate hydratase, class II: GMBLW1_11840.
* Succinate semialdehyde <=> 4-Hydroxybutanoic acid. 4-Hydroxybutanoic acid + NADP+ <=> Succinate semialdehyde + H+ + NADPH (R09281, EC 1.1.1.-). Catalysed by succinate semialdehyde reductase (NADPH): GMBLW1_43930.
* Crotonoyl-CoA <=> (S)-3-Hydroxybutanoyl-CoA. (S)-3-Hydroxybutanoyl-CoA <=> Crotonoyl-CoA + H2O (R03026, EC 4.2.1.17). Catalysed by 3-hydroxyacyl-CoA dehydrogenase / enoyl-CoA hydratase / 3-hydroxybutyryl-CoA epimerase: GMBLW1_11530.
* (S)-3-Hydroxybutanoyl-CoA <=> Acetoacetyl-CoA. (S)-3-Hydroxybutanoyl-CoA + NAD+ <=> Acetoacetyl-CoA + NADH + H+ (R01975, EC 1.1.1.35). Catalysed by 3-hydroxyacyl-CoA dehydrogenase / enoyl-CoA hydratase / 3-hydroxybutyryl-CoA epimerase: GMBLW1_11530.
* Acetyl-CoA <=> Pyruvate. 2 Reduced ferredoxin + Acetyl-CoA + CO2 + 2 H+ <=> 2 Oxidized ferredoxin + Pyruvate + CoA (R01196, EC 1.2.7.11). Catalysed by 2-oxoglutarate/2-oxoacid ferredoxin oxidoreductase subunit alpha: GMBLW1_16360; 2-oxoglutarate/2-oxoacid ferredoxin oxidoreductase subunit beta: GMBLW1_16350.
* Pyruvate <=> Phosphoenolpyruvate. ATP + Pyruvate + Orthophosphate <=> AMP + Phosphoenolpyruvate + Diphosphate (R00206, EC 2.7.9.1). Catalysed by pyruvate, orthophosphate dikinase: GMBLW1_00470.
* Succinate <=> Succinyl-CoA. ATP + Succinate + CoA <=> ADP + Orthophosphate + Succinyl-CoA (R00405, EC 6.2.1.5). Catalysed by succinyl-CoA synthetase alpha subunit: GMBLW1_43850.
* Succinyl-CoA <=> 2-Oxoglutarate. 2 Reduced ferredoxin + Succinyl-CoA + CO2 + 2 H+ <=> 2 Oxidized ferredoxin + 2-Oxoglutarate + CoA (R01197, EC 1.2.7.11, 1.2.7.3). Catalysed by 2-oxoglutarate/2-oxoacid ferredoxin oxidoreductase subunit alpha: GMBLW1_16360; 2-oxoglutarate/2-oxoacid ferredoxin oxidoreductase subunit beta: GMBLW1_16350.
* Isocitrate <=> cis-Aconitate. Isocitrate <=> cis-Aconitate + H2O (R01900, EC 4.2.1.3). Catalysed by aconitate hydratase: GMBLW1_15310.
* cis-Aconitate <=> Citrate. Citrate <=> cis-Aconitate + H2O (R01325, EC 4.2.1.3). Catalysed by aconitate hydratase: GMBLW1_15310.
* (R)-3-Hydroxybutanoyl-CoA <=> Crotonoyl-CoA. (R)-3-Hydroxybutanoyl-CoA <=> Crotonoyl-CoA + H2O (R03027, EC 4.2.1.55). Catalysed by 3-hydroxybutyryl-CoA dehydratase: GMBLW1_02750.
* Oxaloacetate + Acetyl-CoA <=> Citrate. Citrate + CoA <=> Acetyl-CoA + H2O + Oxaloacetate (R00351, EC 2.3.3.1). Catalysed by citrate synthase: GMBLW1_06510.
* 2-Oxoglutarate <=> L-Glutamate. L-Glutamate + NADP+ + H2O <=> 2-Oxoglutarate + Ammonia + NADPH + H+ (R00248, EC 1.4.1.3). Catalysed by glutamate dehydrogenase (NAD(P)+): GMBLW1_47420.
* D-Glyceraldehyde 3-phosphate <=> Glycerone phosphate (R01015, EC 5.3.1.1). Catalysed by triosephosphate isomerase (TIM): GMBLW1_50110.
* D-Ribose 5-phosphate <=> D-Ribulose 5-phosphate (R01056, EC 5.3.1.6). Catalysed by ribose 5-phosphate isomerase B: GMBLW1_17540, GMBLW1_39200.
* 5-Aminopentanoate <=> 5-Oxopentanoate. 5-Aminopentanoate + 2-Oxoglutarate <=> 5-Oxopentanoate + L-Glutamate (R02274, EC 2.6.1.48). Catalysed by 4-aminobutyrate aminotransferase / (S)-3-amino-2-methylpropionate transaminase / 5-aminovalerate transaminase: GMBLW1_08420.
* 5-Oxopentanoate <=> Glutarate. 5-Oxopentanoate + NAD+ + H2O <=> Glutarate + NADH + H+ (R02401, EC 1.2.1.20). Catalysed by succinate-semialdehyde dehydrogenase / glutarate-semialdehyde dehydrogenase: GMBLW1_32920.
* D-Fructose 6-phosphate <=> alpha-D-Glucose 6-phosphate. alpha-D-Glucose 6-phosphate <=> D-Fructose 6-phosphate (R13199, EC 5.3.1.9). Catalysed by glucose-6-phosphate isomerase: GMBLW1_23610, GMBLW1_30720.
* alpha-D-Glucose 6-phosphate <=> beta-D-Glucose 6-phosphate (R02739, EC 5.3.1.9). Catalysed by glucose-6-phosphate isomerase: GMBLW1_23610, GMBLW1_30720.
* 5-Carboxy-2-pentenoyl-CoA <=> (3S)-3-Hydroxyadipyl-CoA. 5-Carboxy-2-pentenoyl-CoA + H2O <=> (3S)-3-Hydroxyadipyl-CoA (R06942, EC 4.2.1.17). Catalysed by 3-hydroxyacyl-CoA dehydrogenase / enoyl-CoA hydratase / 3-hydroxybutyryl-CoA epimerase: GMBLW1_11530.
* (3S)-3-Hydroxyadipyl-CoA <=> 3-Oxoadipyl-CoA. (3S)-3-Hydroxyadipyl-CoA + NAD+ <=> 3-Oxoadipyl-CoA + NADH + H+ (R06941, EC 1.1.1.35). Catalysed by 3-hydroxyacyl-CoA dehydrogenase / enoyl-CoA hydratase / 3-hydroxybutyryl-CoA epimerase: GMBLW1_11530.
* Acetate <=> Acetyl-CoA. ATP + Acetate + CoA <=> AMP + Diphosphate + Acetyl-CoA (R00235, EC 6.2.1.1). Catalysed by acetyl-CoA synthetase: GMBLW1_39510.
* Maleic acid <=> Fumarate (R01087, EC 5.2.1.1). Catalysed by maleate isomerase: GMBLW1_46550.
* (2R)-3-Sulfolactate <=> 3-Sulfopyruvate. (2R)-3-Sulfolactate + NAD+ <=> 3-Sulfopyruvate + NADH + H+ (R07136, EC 1.1.1.37). Catalysed by malate dehydrogenase: GMBLW1_19910.
* L-Aspartate <=> 4-Phospho-L-aspartate. ATP + L-Aspartate <=> ADP + 4-Phospho-L-aspartate (R00480, EC 2.7.2.4). Catalysed by aspartate kinase: GMBLW1_46520.
* 4-Phospho-L-aspartate <=> L-Aspartate 4-semialdehyde. L-Aspartate 4-semialdehyde + Orthophosphate + NADP+ <=> 4-Phospho-L-aspartate + NADPH + H+ (R02291, EC 1.2.1.11). Catalysed by aspartate-semialdehyde dehydrogenase: GMBLW1_10610.
* L-Ribulose 5-phosphate <=> D-Xylulose 5-phosphate (R05850, EC 5.1.3.4). Catalysed by L-ribulose-5-phosphate 4-epimerase: GMBLW1_01640.
* D-Fructose 6-phosphate <=> D-Fructose 1,6-bisphosphate. ATP + D-Fructose 6-phosphate <=> ADP + D-Fructose 1,6-bisphosphate (R00756, EC 2.7.1.11). Catalysed by ATP-dependent phosphofructokinase / diphosphate-dependent phosphofructokinase: GMBLW1_41550, GMBLW1_50070.
* Oxaloacetate <=> Phosphoenolpyruvate. ATP + Oxaloacetate <=> ADP + Phosphoenolpyruvate + CO2 (R00341, EC 4.1.1.49). Catalysed by phosphoenolpyruvate carboxykinase (ATP): GMBLW1_07080.
* Acetaldehyde <=> Acetate. Acetaldehyde + NAD+ + H2O <=> Acetate + NADH + H+ (R00710, EC 1.2.1.3). Catalysed by aldehyde dehydrogenase (NAD+): GMBLW1_46470.
* Glycolate <=> Glyoxylate. Glycolate + Oxygen <=> Glyoxylate + Hydrogen peroxide (R00475, EC 1.1.3.15). Catalysed by glycolate dehydrogenase FAD-linked subunit: GMBLW1_12010; glycolate dehydrogenase FAD-binding subunit: GMBLW1_12020; glycolate dehydrogenase iron-sulfur subunit: GMBLW1_12030.
* Glycolate <=> Glyoxylate. Glycolate + Acceptor <=> Glyoxylate + Reduced acceptor (R00476, EC 1.1.99.14). Catalysed by glycolate dehydrogenase FAD-linked subunit: GMBLW1_12010; glycolate dehydrogenase FAD-binding subunit: GMBLW1_12020; glycolate dehydrogenase iron-sulfur subunit: GMBLW1_12030.
* Glycolate <=> Glyoxylate. Glycolate + NAD+ <=> Glyoxylate + NADH + H+ (R00717, EC 1.1.1.26). Catalysed by glyoxylate reductase: GMBLW1_22040.
* Pyruvate <=> Phosphoenolpyruvate. ATP + Pyruvate <=> ADP + Phosphoenolpyruvate (R00200, EC 2.7.1.40). Catalysed by pyruvate kinase: GMBLW1_37160.
* Phosphonoacetaldehyde <=> Acetaldehyde. Phosphonoacetaldehyde + H2O <=> Acetaldehyde + Orthophosphate (R00747, EC 3.11.1.1). Catalysed by phosphonoacetaldehyde hydrolase: GMBLW1_29430.
* Pyruvate <=> Acetyl-CoA. Pyruvate + CoA + NAD+ <=> Acetyl-CoA + CO2 + NADH + H+ (R00209, EC 1.2.1.104). Catalysed by pyruvate dehydrogenase E1 component: GMBLW1_06580; dihydrolipoyl dehydrogenase: GMBLW1_06560, GMBLW1_45090; pyruvate dehydrogenase E2 component (dihydrolipoyllysine-residue acetyltransferase): GMBLW1_06570.
* Succinate semialdehyde <=> Succinate. Succinate semialdehyde + NAD+ + H2O <=> Succinate + NADH + H+ (R00713, EC 1.2.1.16). Catalysed by succinate-semialdehyde dehydrogenase / glutarate-semialdehyde dehydrogenase: GMBLW1_32920.
* Succinate semialdehyde <=> Succinate. Succinate semialdehyde + NADP+ + H2O <=> Succinate + NADPH + H+ (R00714, EC 1.2.1.16, 1.2.1.79). Catalysed by succinate-semialdehyde dehydrogenase / glutarate-semialdehyde dehydrogenase: GMBLW1_32920.
* L-Glutamate <=> L-Glutamine. 2 L-Glutamate + 2 Oxidized ferredoxin <=> L-Glutamine + 2-Oxoglutarate + 2 Reduced ferredoxin + 2 H+ (R00021, EC 1.4.7.1). Catalysed by glutamate synthase (ferredoxin): GMBLW1_42690.
* L-Glutamate <=> 2-Oxoglutarate. L-Glutamate + NAD+ + H2O <=> 2-Oxoglutarate + Ammonia + NADH + H+ (R00243, EC 1.4.1.3). Catalysed by glutamate dehydrogenase (NAD(P)+): GMBLW1_47420.
* 2-Oxoglutarate <=> Succinyl-CoA. 2-Oxoglutarate + CoA + NAD+ <=> Succinyl-CoA + CO2 + NADH + H+ (R08549, EC 1.2.1.105). Catalysed by dihydrolipoyl dehydrogenase: GMBLW1_06560, GMBLW1_45090.
* 4-Aminobutanoate <=> Succinate semialdehyde. 4-Aminobutanoate + 2-Oxoglutarate <=> Succinate semialdehyde + L-Glutamate (R01648, EC 2.6.1.19). Catalysed by 4-aminobutyrate aminotransferase / (S)-3-amino-2-methylpropionate transaminase / 5-aminovalerate transaminase: GMBLW1_08420.
* 5-Aminolevulinate <=> Porphobilinogen. 2 5-Aminolevulinate <=> Porphobilinogen + 2 H2O (R00036, EC 4.2.1.24). Catalysed by porphobilinogen synthase: GMBLW1_17120.
* Hydroxymethylbilane <=> Uroporphyrinogen III. Hydroxymethylbilane <=> Uroporphyrinogen III + H2O (R03165, EC 4.2.1.75). Catalysed by uroporphyrinogen III methyltransferase / synthase: GMBLW1_00510.
* Uroporphyrinogen III <=> Precorrin 2. 2 S-Adenosyl-L-methionine + Uroporphyrinogen III <=> 2 S-Adenosyl-L-homocysteine + Precorrin 2 (R03194, EC 2.1.1.107). Catalysed by uroporphyrinogen III methyltransferase / synthase: GMBLW1_00510.
* Isocitrate <=> 2-Oxoglutarate. Isocitrate + NAD+ <=> 2-Oxoglutarate + CO2 + NADH + H+ (R00709, EC 1.1.1.41). Catalysed by isocitrate dehydrogenase (NAD+): GMBLW1_27990.
* D-Fructose 6-phosphate <=> D-Fructose 1,6-bisphosphate. Diphosphate + D-Fructose 6-phosphate <=> Orthophosphate + D-Fructose 1,6-bisphosphate (R00764, EC 2.7.1.90). Catalysed by ATP-dependent phosphofructokinase / diphosphate-dependent phosphofructokinase: GMBLW1_41550, GMBLW1_50070.
* L-Serine <=> 5,10-Methylenetetrahydromethanopterin. L-Serine + 5,6,7,8-Tetrahydromethanopterin <=> 5,10-Methylenetetrahydromethanopterin + Glycine + H2O (R09099, EC 2.1.2.1). Catalysed by glycine hydroxymethyltransferase: GMBLW1_27270.
* 2-Phospho-D-glycerate <=> 3-Phospho-D-glycerate (R01518, EC 5.4.2.11, 5.4.2.12). Catalysed by 2,3-bisphosphoglycerate-dependent phosphoglycerate mutase: GMBLW1_48200; 2,3-bisphosphoglycerate-dependent phosphoglycerate mutase: GMBLW1_16940; 2,3-bisphosphoglycerate-independent phosphoglycerate mutase: GMBLW1_45950.
* alpha-D-Glucose 6-phosphate <=> beta-D-Fructose 6-phosphate (R02740, EC 5.3.1.9). Catalysed by glucose-6-phosphate isomerase: GMBLW1_23610, GMBLW1_30720.
* L-Aspartate 4-semialdehyde <=> (2S,4S)-4-Hydroxy-2,3,4,5-tetrahydrodipicolinate. L-Aspartate 4-semialdehyde + Pyruvate <=> (2S,4S)-4-Hydroxy-2,3,4,5-tetrahydrodipicolinate + H2O (R10147, EC 4.3.3.7). Catalysed by 4-hydroxy-tetrahydrodipicolinate synthase: GMBLW1_06490, GMBLW1_12040, GMBLW1_28260.
* 3-Hydroxypimeloyl-CoA <=> 3-Oxopimeloyl-CoA. 3-Hydroxypimeloyl-CoA + NAD+ <=> 3-Oxopimeloyl-CoA + NADH + H+ (R05305, EC 1.1.1.35). Catalysed by 3-hydroxyacyl-CoA dehydrogenase / enoyl-CoA hydratase / 3-hydroxybutyryl-CoA epimerase: GMBLW1_11530.
* Ammonia <=> L-Glutamine. ATP + L-Glutamate + Ammonia <=> ADP + Orthophosphate + L-Glutamine (R00253, EC 6.3.1.2). Catalysed by glutamine synthetase: GMBLW1_03090, GMBLW1_03100.
* 3'-Phosphoadenylyl sulfate <=> Adenylyl sulfate. 3'-Phosphoadenylyl sulfate + H2O <=> Adenylyl sulfate + Orthophosphate (R00508, EC 3.1.3.7). Catalysed by 3'(2'), 5'-bisphosphate nucleotidase: GMBLW1_12830; bifunctional oligoribonuclease and PAP phosphatase NrnA: GMBLW1_49960.
* (R)-Lactate <=> Pyruvate. (R)-Lactate + NAD+ <=> Pyruvate + NADH + H+ (R00704, EC 1.1.1.28). Catalysed by D-lactate dehydrogenase: GMBLW1_18900.
* Ethanol <=> Acetaldehyde. Ethanol + NADP+ <=> Acetaldehyde + NADPH + H+ (R00746, EC 1.1.1.2). Catalysed by alcohol dehydrogenase (NADP+): GMBLW1_46850.
* D-Glucose 1-phosphate <=> alpha-D-Glucose. D-Glucose 1-phosphate + H2O <=> alpha-D-Glucose + Orthophosphate (R00947, EC 3.1.3.10). Catalysed by glucose-1-phosphatase: GMBLW1_27280.
* alpha-D-Glucose <=> beta-D-Glucose (R01602, EC 5.1.3.3). Catalysed by aldose 1-epimerase: GMBLW1_05970, GMBLW1_48510.
* beta-D-Glucose <=> D-Glucono-1,5-lactone. beta-D-Glucose + NAD+ <=> D-Glucono-1,5-lactone + NADH + H+ (R01520, EC 1.1.1.47). Catalysed by glucose 1-dehydrogenase: GMBLW1_30510.
* D-Glucono-1,5-lactone <=> D-Gluconic acid. D-Glucono-1,5-lactone + H2O <=> D-Gluconic acid (R01519, EC 3.1.1.17). Catalysed by gluconolactonase: GMBLW1_20020, GMBLW1_27150, GMBLW1_42650, GMBLW1_51740.
* beta-D-Glucose <=> D-Glucono-1,5-lactone. beta-D-Glucose + NADP+ <=> D-Glucono-1,5-lactone + NADPH + H+ (R01521, EC 1.1.1.47). Catalysed by glucose 1-dehydrogenase: GMBLW1_30510.
* beta-D-Glucose <=> beta-D-Glucose 6-phosphate. ATP + beta-D-Glucose <=> ADP + beta-D-Glucose 6-phosphate (R01600, EC 2.7.1.2). Catalysed by glucokinase: GMBLW1_03540, GMBLW1_47600, GMBLW1_51270.
* alpha-D-Glucose <=> alpha-D-Glucose 6-phosphate. ATP + alpha-D-Glucose <=> ADP + alpha-D-Glucose 6-phosphate (R01786, EC 2.7.1.2). Catalysed by glucokinase: GMBLW1_03540, GMBLW1_47600, GMBLW1_51270.
* D-Glucose 1-phosphate <=> alpha-D-Glucose 6-phosphate (R00959, EC 5.4.2.2). Catalysed by phosphoglucomutase: GMBLW1_49730.
* O-Phospho-L-homoserine <=> L-Threonine. O-Phospho-L-homoserine + H2O <=> L-Threonine + Orthophosphate (R01466, EC 4.2.3.1). Catalysed by threonine synthase: GMBLW1_03290.
* L-Homoserine <=> L-Aspartate 4-semialdehyde. L-Homoserine + NAD+ <=> L-Aspartate 4-semialdehyde + NADH + H+ (R01773, EC 1.1.1.3). Catalysed by homoserine dehydrogenase: GMBLW1_30980.
* L-Homoserine <=> L-Aspartate 4-semialdehyde. L-Homoserine + NADP+ <=> L-Aspartate 4-semialdehyde + NADPH + H+ (R01775, EC 1.1.1.3). Catalysed by homoserine dehydrogenase: GMBLW1_30980.
* epsilon-Caprolactone <=> 6-Hydroxyhexanoic acid. epsilon-Caprolactone + H2O <=> 6-Hydroxyhexanoic acid (R03751, EC 3.1.1.17). Catalysed by gluconolactonase: GMBLW1_20020, GMBLW1_27150, GMBLW1_42650, GMBLW1_51740.
* LL-2,6-Diaminoheptanedioate <=> meso-2,6-Diaminoheptanedioate (R02735, EC 5.1.1.7). Catalysed by diaminopimelate epimerase: GMBLW1_13530.
* meso-2,6-Diaminoheptanedioate <=> L-Lysine. meso-2,6-Diaminoheptanedioate <=> L-Lysine + CO2 (R00451, EC 4.1.1.20). Catalysed by diaminopimelate decarboxylase: GMBLW1_15210.
* D-Allose 6-phosphate <=> D-Allulose 6-phosphate (R09030, EC 5.3.1.6). Catalysed by ribose 5-phosphate isomerase B: GMBLW1_17540, GMBLW1_39200.
* (2E)-5-Methylhexa-2,4-dienoyl-CoA <=> 3-Hydroxy-5-methylhex-4-enoyl-CoA. (2E)-5-Methylhexa-2,4-dienoyl-CoA + H2O <=> 3-Hydroxy-5-methylhex-4-enoyl-CoA (R08093, EC 4.2.1.17). Catalysed by 3-hydroxyacyl-CoA dehydrogenase / enoyl-CoA hydratase / 3-hydroxybutyryl-CoA epimerase: GMBLW1_11530.
* 3-Hydroxy-5-methylhex-4-enoyl-CoA <=> 5-Methyl-3-oxo-4-hexenoyl-CoA. 3-Hydroxy-5-methylhex-4-enoyl-CoA + NAD+ <=> 5-Methyl-3-oxo-4-hexenoyl-CoA + NADH + H+ (R08094, EC 1.1.1.35). Catalysed by 3-hydroxyacyl-CoA dehydrogenase / enoyl-CoA hydratase / 3-hydroxybutyryl-CoA epimerase: GMBLW1_11530.
* 4-Hydroxyphenylglyoxylate <=> 4-Hydroxybenzaldehyde. 4-Hydroxyphenylglyoxylate <=> 4-Hydroxybenzaldehyde + CO2 (R02672, EC 4.1.1.7). Catalysed by benzoylformate decarboxylase: GMBLW1_32550.
* 2,3,4,5-Tetrahydrodipicolinate <=> (2S,4S)-4-Hydroxy-2,3,4,5-tetrahydrodipicolinate. 2,3,4,5-Tetrahydrodipicolinate + NAD+ + H2O <=> (2S,4S)-4-Hydroxy-2,3,4,5-tetrahydrodipicolinate + NADH + H+ (R04198, EC 1.17.1.8). Catalysed by 4-hydroxy-tetrahydrodipicolinate reductase: GMBLW1_35370.
* 2,3,4,5-Tetrahydrodipicolinate <=> (2S,4S)-4-Hydroxy-2,3,4,5-tetrahydrodipicolinate. 2,3,4,5-Tetrahydrodipicolinate + NADP+ + H2O <=> (2S,4S)-4-Hydroxy-2,3,4,5-tetrahydrodipicolinate + NADPH + H+ (R04199, EC 1.17.1.8). Catalysed by 4-hydroxy-tetrahydrodipicolinate reductase: GMBLW1_35370.
* N-Succinyl-LL-2,6-diaminoheptanedioate <=> N-Succinyl-2-L-amino-6-oxoheptanedioate. N-Succinyl-LL-2,6-diaminoheptanedioate + 2-Oxoglutarate <=> N-Succinyl-2-L-amino-6-oxoheptanedioate + L-Glutamate (R04475, EC 2.6.1.17). Catalysed by acetylornithine/N-succinyldiaminopimelate aminotransferase: GMBLW1_38330.
* Chloroacetaldehyde <=> Chloroacetic acid. Chloroacetaldehyde + NAD+ + H2O <=> Chloroacetic acid + NADH + H+ (R05286, EC 1.2.1.3). Catalysed by aldehyde dehydrogenase (NAD+): GMBLW1_46470.
* trans-3-Chloroallyl aldehyde <=> trans-3-Chloroacrylic acid. trans-3-Chloroallyl aldehyde + H2O <=> trans-3-Chloroacrylic acid + 2 H+ (R05237, EC 1.2.1.3). Catalysed by aldehyde dehydrogenase (NAD+): GMBLW1_46470.
* cis-3-Chloroallyl aldehyde <=> cis-3-Chloroacrylic acid. cis-3-Chloroallyl aldehyde + H2O <=> cis-3-Chloroacrylic acid + 2 H+ (R05238, EC 1.2.1.3). Catalysed by aldehyde dehydrogenase (NAD+): GMBLW1_46470.
* alpha-Oxo-benzeneacetic acid <=> Benzaldehyde. alpha-Oxo-benzeneacetic acid <=> Benzaldehyde + CO2 (R01764, EC 4.1.1.7). Catalysed by benzoylformate decarboxylase: GMBLW1_32550.
* Trinitrotoluene <=> 4-Hydroxylamino-2,6-dinitrotoluene. Trinitrotoluene + 2 NADPH + 2 H+ <=> 4-Hydroxylamino-2,6-dinitrotoluene + 2 NADP+ + H2O (R08014, EC 1.-.-.-). Catalysed by N-ethylmaleimide reductase: GMBLW1_30150.
* Trinitrotoluene <=> 4-Hydroxylamino-2,6-dinitrotoluene. Trinitrotoluene + 2 NADH + 2 H+ <=> 4-Hydroxylamino-2,6-dinitrotoluene + 2 NAD+ + H2O (R08017, EC 1.-.-.-). Catalysed by N-ethylmaleimide reductase: GMBLW1_30150.
* Trinitrotoluene <=> 2-Hydroxylamino-4,6-dinitrotoluene. Trinitrotoluene + 2 NADH + 2 H+ <=> 2-Hydroxylamino-4,6-dinitrotoluene + 2 NAD+ + H2O (R08042, EC 1.-.-.-). Catalysed by N-ethylmaleimide reductase: GMBLW1_30150.
* L-Fucono-1,5-lactone <=> L-Fuconate. L-Fucono-1,5-lactone + H2O <=> L-Fuconate (R10689, EC 3.1.1.120). Catalysed by L-fucono-1,5-lactonase: GMBLW1_13240.

This pathway is Microbial metabolism in diverse environments - Tuwongella immobilis.
KEGG pathway tim01120
Class: Pathway map

## Modules complete in this genome
* Pentose phosphate pathway, non-oxidative phase, fructose-6P => ribose-5P (M00007)

## Related pathways
* Glycolysis / Gluconeogenesis; Citrate cycle (TCA cycle); Pentose phosphate pathway; Fructose and mannose metabolism; Ascorbate and aldarate metabolism; Purine metabolism; Glycine, serine and threonine metabolism; Lysine biosynthesis; Lysine degradation; Tyrosine metabolism; Phenylalanine metabolism; Benzoate degradation; Phosphonate and phosphinate metabolism; Inositol phosphate metabolism; Pyruvate metabolism; Chloroalkane and chloroalkene degradation; Aminobenzoate degradation; Glyoxylate and dicarboxylate metabolism; Nitrotoluene degradation; Styrene degradation; Methane metabolism; Carbon fixation by Calvin cycle; Other carbon fixation pathways; Vitamin B6 metabolism; Nicotinate and nicotinamide metabolism; Pinene, camphor and geraniol degradation; Nitrogen metabolism; Sulfur metabolism; Caprolactam degradation
